One subsystem of EMBL GEMs Clostridium hiranonis DSM 13275, a genome-scale metabolic model of Clostridium hiranonis DSM 13275: 78 reactions and 6 genes.
The model file names no subsystems; reactions are grouped by the subsystem or pathway that their identifiers have in BiGG, VMH, KEGG or MetaCyc, so a group may be only a fragment of its pathway.

1. 2-acyl-glycerophospho-ethanolamine acyltransferase (n-C12:0)
   2-Acyl-sn-glycero-3-phosphoethanolamine (n-C12:0) + ATP + Dodecanoate (n-C12:0) -> AMP + Phosphatidylethanolamine (didodecanoyl, n-C12:0) + Diphosphate  (cytosol)

2. 2-acyl-glycerophospho-ethanolamine acyltransferase (n-C14:1)
   2-Acyl-sn-glycero-3-phosphoethanolamine (n-C14:1) + ATP + Tetradecenoate (n-C14:1) -> AMP + Phosphatidylethanolamine (ditetradec-7-enoyl, n-C14:1) + Diphosphate  (cytosol)

3. 2-acyl-glycerophospho-glycerol acyltransferase (n-C16:1)
   2-Acyl-sn-glycero-3-phosphoglycerol (n-C16:1) + ATP + Hexadecenoate (n-C16:1) -> AMP + Phosphatidylglycerol (dihexadec-9-enoyl, n-C16:1) + Diphosphate  (cytosol)

4. Aldose reductase (acetol)
   Acetol + H+ + NADH -> (R)-Propane-1,2-diol + NAD+  (cytosol)

5. Diacylglycerol kinase (n-C12:0)
   1,2-Diacyl-sn-glycerol (didodecanoyl, n-C12:0) + ATP -> ADP + H+ + 1,2-didodecanoyl-sn-glycerol 3-phosphate  (cytosol)
   Genes: KGNDJEFE_RS09035

6. CDP-diacylglycerol synthetase (n-C12:0), EC 2.7.7.41
   CTP + H+ + 1,2-didodecanoyl-sn-glycerol 3-phosphate -> CDP-1,2-didodecanoylglycerol + Diphosphate  (cytosol)
   Genes: WP_006440144.1 or KGNDJEFE_RS07025

7. Phosphatidylglycerol synthase (n-C12:0), EC 2.7.8.5
   CDP-1,2-didodecanoylglycerol + Glycerol 3-phosphate -> CMP + H+ + Phosphatidylglycerophosphate (didodecanoyl, n-C12:0)  (cytosol)
   Genes: pgsA

8. Phosphatidylglycerol phosphate phosphatase (n-C14:0), EC 3.1.3.27
   H2O + Phosphatidylglycerophosphate (didodecanoyl, n-C12:0) -> Phosphatidylglycerol (didodecanoyl, n-C12:0) + Phosphate  (cytosol)

9. Diacylglycerol kinase (n-C14:0)
   1,2-Diacyl-sn-glycerol (ditetradecanoyl, n-C14:0) + ATP -> ADP + H+ + 1,2-ditetradecanoyl-sn-glycerol 3-phosphate  (cytosol)
   Genes: KGNDJEFE_RS09035

10. CDP-diacylglycerol synthetase (n-C14:0), EC 2.7.7.41
   CTP + H+ + 1,2-ditetradecanoyl-sn-glycerol 3-phosphate -> CDP-1,2-ditetradecanoylglycerol + Diphosphate  (cytosol)
   Genes: WP_006440144.1 or KGNDJEFE_RS07025

11. Phosphatidylglycerol synthase (n-C14:0)
   CDP-1,2-ditetradecanoylglycerol + Glycerol 3-phosphate -> CMP + H+ + Phosphatidylglycerophosphate (ditetradecanoyl, n-C14:0)  (cytosol)
   Genes: pgsA

12. Diacylglycerol kinase (n-C16:0), EC 2.7.1.107
   1,2-Diacyl-sn-glycerol (dihexadecanoyl, n-C16:0) + ATP -> ADP + H+ + 1,2-dihexadecanoyl-sn-glycerol 3-phosphate  (cytosol)
   Genes: KGNDJEFE_RS09035

13. CDP-diacylglycerol synthetase (n-C16:0), EC 2.7.7.41
   CTP + H+ + 1,2-dihexadecanoyl-sn-glycerol 3-phosphate -> CDP-1,2-dihexadecanoylglycerol + Diphosphate  (cytosol)
   Genes: WP_006440144.1 or KGNDJEFE_RS07025

14. Phosphatidylglycerol synthase (n-C16:0), EC 2.7.8.5
   CDP-1,2-dihexadecanoylglycerol + Glycerol 3-phosphate -> CMP + H+ + Phosphatidylglycerophosphate (dihexadecanoyl, n-C16:0)  (cytosol)
   Genes: pgsA

15. Diacylglycerol kinase (n-C18:0)
   1,2-Diacyl-sn-glycerol (dioctadecanoyl, n-C18:0) + ATP -> ADP + H+ + 1,2-dioctadecanoyl-sn-glycerol 3-phosphate  (cytosol)
   Genes: KGNDJEFE_RS09035

16. CDP-diacylglycerol synthetase (n-C18:0), EC 2.7.7.41
   CTP + H+ + 1,2-dioctadecanoyl-sn-glycerol 3-phosphate -> CDP-1,2-dioctadecanoylglycerol + Diphosphate  (cytosol)
   Genes: WP_006440144.1 or KGNDJEFE_RS07025

17. Phosphatidylglycerol synthase (n-C18:0), EC 2.7.8.5
   CDP-1,2-dioctadecanoylglycerol + Glycerol 3-phosphate -> CMP + H+ + Phosphatidylglycerophosphate (dioctadecanoyl, n-C18:0)  (cytosol)
   Genes: pgsA

18. Diacylglycerol kinase (n-C18:1)
   1,2-Diacyl-sn-glycerol (dioctadec-11-enoyl, n-C18:1) + ATP -> ADP + H+ + 1,2-dioctadec-11-enoyl-sn-glycerol 3-phosphate  (cytosol)
   Genes: KGNDJEFE_RS09035

19. CDP-diacylglycerol synthetase (n-C18:1), EC 2.7.7.41
   CTP + H+ + 1,2-dioctadec-11-enoyl-sn-glycerol 3-phosphate -> CDP-1,2-dioctadec-11-enoylglycerol + Diphosphate  (cytosol)
   Genes: WP_006440144.1 or KGNDJEFE_RS07025

20. Phosphatidylglycerol synthase (n-C18:1), EC 2.7.8.5
   CDP-1,2-dioctadec-11-enoylglycerol + Glycerol 3-phosphate -> CMP + H+ + Phosphatidylglycerophosphate (dioctadec-11-enoyl, n-C18:1)  (cytosol)
   Genes: pgsA

21. Lysophospholipase L2 (2-acylglycerophosphoglycerol, n-C14:0)
   2-Acyl-sn-glycero-3-phosphoglycerol (n-C14:0) + H2O -> Glycerophosphoglycerol + H+ + Tetradecanoate (n-C14:0)  (cytosol)

22. Glycerophosphodiester phosphodiesterase (Glycerophosphoglycerol), EC 3.1.4.46
   Glycerophosphoglycerol + H2O -> Glycerol + Glycerol 3-phosphate + H+  (cytosol)

23. Glycerol-3-phosphate acyltransferase (C12:0), EC 2.3.1.15
   Dodecanoyl-ACP (n-C12:0ACP) + Glycerol 3-phosphate -> 1-dodecanoyl-sn-glycerol 3-phosphate + Acyl carrier protein  (cytosol)
   Genes: plsX

24. 1-tetradecanoyl-sn-glycerol 3-phosphate O-acyltransferase (n-C12:0), EC 2.3.1.51
   1-dodecanoyl-sn-glycerol 3-phosphate + Dodecanoyl-ACP (n-C12:0ACP) -> Acyl carrier protein + 1,2-didodecanoyl-sn-glycerol 3-phosphate  (cytosol)
   Genes: WP_006440444.1

25. Glycerol-3-phosphate acyltransferase (C14:0), EC 2.3.1.15
   Glycerol 3-phosphate + Myristoyl-ACP (n-C14:0ACP) -> 1-tetradecanoyl-sn-glycerol 3-phosphate + Acyl carrier protein  (cytosol)
   Genes: plsX

26. 1-tetradecanoyl-sn-glycerol 3-phosphate O-acyltransferase (n-C14:0), EC 2.3.1.51
   1-tetradecanoyl-sn-glycerol 3-phosphate + Myristoyl-ACP (n-C14:0ACP) -> Acyl carrier protein + 1,2-ditetradecanoyl-sn-glycerol 3-phosphate  (cytosol)
   Genes: WP_006440444.1

27. Glycerol-3-phosphate acyltransferase (C16:0), EC 2.3.1.15
   Glycerol 3-phosphate + Palmitoyl-ACP (n-C16:0ACP) -> 1-hexadecanoyl-sn-glycerol 3-phosphate + Acyl carrier protein  (cytosol)
   Genes: plsX

28. 1-hexadecanoyl-sn-glycerol 3-phosphate O-acyltransferase (n-C16:0), EC 2.3.1.51
   1-hexadecanoyl-sn-glycerol 3-phosphate + Palmitoyl-ACP (n-C16:0ACP) -> Acyl carrier protein + 1,2-dihexadecanoyl-sn-glycerol 3-phosphate  (cytosol)
   Genes: WP_006440444.1

29. Glycerol-3-phosphate acyltransferase (C16:1), EC 2.3.1.15
   Glycerol 3-phosphate + Cis-hexadec-9-enoyl-[acyl-carrier protein] (n-C16:1) -> 1-hexadec-9-enoyl-sn-glycerol 3-phosphate + Acyl carrier protein  (cytosol)
   Genes: plsX

30. 1-hexadec-7-enoyl-sn-glycerol 3-phosphate O-acyltransferase (n-C16:1), EC 2.3.1.51
   1-hexadec-9-enoyl-sn-glycerol 3-phosphate + Cis-hexadec-9-enoyl-[acyl-carrier protein] (n-C16:1) -> Acyl carrier protein + 1,2-dihexadec-9-enoyl-sn-glycerol 3-phosphate  (cytosol)
   Genes: WP_006440444.1

31. CDP-diacylglycerol synthetase (n-C16:1), EC 2.7.7.41
   CTP + H+ + 1,2-dihexadec-9-enoyl-sn-glycerol 3-phosphate -> CDP-1,2-dihexadec-9-enoylglycerol + Diphosphate  (cytosol)
   Genes: WP_006440144.1 or KGNDJEFE_RS07025

32. Phosphatidylglycerol synthase (n-C16:1), EC 2.7.8.5
   CDP-1,2-dihexadec-9-enoylglycerol + Glycerol 3-phosphate -> CMP + H+ + Phosphatidylglycerophosphate (dihexadec-9-enoyl, n-C16:1)  (cytosol)
   Genes: pgsA

33. Phosphatidate phosphatase (n-C16:1)
   H2O + 1,2-dihexadec-9-enoyl-sn-glycerol 3-phosphate -> 1,2-Diacyl-sn-glycerol (dihexadec-9-enoyl, n-C16:1) + Phosphate  (cytosol)

34. Diacylglycerol kinase (n-C16:1)
   1,2-Diacyl-sn-glycerol (dihexadec-9-enoyl, n-C16:1) + ATP -> ADP + H+ + 1,2-dihexadec-9-enoyl-sn-glycerol 3-phosphate  (cytosol)
   Genes: KGNDJEFE_RS09035

35. Glycerol-3-phosphate acyltransferase (C18:0), EC 2.3.1.15
   Glycerol 3-phosphate + Octadecanoyl-ACP (n-C18:0ACP) -> 1-octadecanoyl-sn-glycerol 3-phosphate + Acyl carrier protein  (cytosol)
   Genes: plsX

36. 1-octadecanoyl-sn-glycerol 3-phosphate O-acyltransferase (n-C18:0), EC 2.3.1.51
   1-octadecanoyl-sn-glycerol 3-phosphate + Octadecanoyl-ACP (n-C18:0ACP) -> Acyl carrier protein + 1,2-dioctadecanoyl-sn-glycerol 3-phosphate  (cytosol)
   Genes: WP_006440444.1

37. Glycerol-3-phosphate acyltransferase (C18:1), EC 2.3.1.15
   Glycerol 3-phosphate + Cis-octadec-11-enoyl-[acyl-carrier protein] (n-C18:1) -> 1-octadec-11-enoyl-sn-glycerol 3-phosphate + Acyl carrier protein  (cytosol)
   Genes: plsX

38. 1-octadec-7-enoyl-sn-glycerol 3-phosphate O-acyltransferase (n-C18:1), EC 2.3.1.51
   1-octadec-11-enoyl-sn-glycerol 3-phosphate + Cis-octadec-11-enoyl-[acyl-carrier protein] (n-C18:1) -> Acyl carrier protein + 1,2-dioctadec-11-enoyl-sn-glycerol 3-phosphate  (cytosol)
   Genes: WP_006440444.1

39. 2-acyl-glycerophospho-ethanolamine acyltransferase (n-C14:0)
   2-Acyl-sn-glycero-3-phosphoethanolamine (n-C14:0) + ATP + Tetradecanoate (n-C14:0) -> AMP + Phosphatidylethanolamine (ditetradecanoyl, n-C14:0) + Diphosphate  (cytosol)

40. 2-acyl-glycerophospho-glycerol acyltransferase (n-C14:0)
   2-Acyl-sn-glycero-3-phosphoglycerol (n-C14:0) + ATP + Tetradecanoate (n-C14:0) -> AMP + Phosphatidylglycerol (ditetradecanoyl, n-C14:0) + Diphosphate  (cytosol)

41. Lysophospholipase L2 (2-acylglycerophosphoglycerol, n-C16:0)
   2-Acyl-sn-glycero-3-phosphoglycerol (n-C16:0) + H2O -> Glycerophosphoglycerol + H+ + Hexadecanoate (n-C16:0)  (cytosol)

42. 2-acyl-glycerophospho-ethanolamine acyltransferase (n-C16:0), EC 2.3.1.40
   2-Acyl-sn-glycero-3-phosphoethanolamine (n-C16:0) + ATP + Hexadecanoate (n-C16:0) -> AMP + Phosphatidylethanolamine (dihexadecanoyl, n-C16:0) + Diphosphate  (cytosol)

43. 2-acyl-glycerophospho-glycerol acyltransferase (n-C16:0)
   2-Acyl-sn-glycero-3-phosphoglycerol (n-C16:0) + ATP + Hexadecanoate (n-C16:0) -> AMP + Phosphatidylglycerol (dihexadecanoyl, n-C16:0) + Diphosphate  (cytosol)

44. Lysophospholipase L2 (2-acylglycerophosphoglycerol, n-C18:0)
   2-Acyl-sn-glycero-3-phosphoglycerol (n-C18:0) + H2O -> Glycerophosphoglycerol + H+ + Octadecanoate (n-C18:0)  (cytosol)

45. 2-acyl-glycerophospho-ethanolamine acyltransferase (n-C18:0), EC 2.3.1.40
   2-Acyl-sn-glycero-3-phosphoethanolamine (n-C18:0) + ATP + Octadecanoate (n-C18:0) -> AMP + Phosphatidylethanolamine (dioctadecanoyl, n-C18:0) + Diphosphate  (cytosol)

46. 2-acyl-glycerophospho-glycerol acyltransferase (n-C18:0)
   2-Acyl-sn-glycero-3-phosphoglycerol (n-C18:0) + ATP + Octadecanoate (n-C18:0) -> AMP + Phosphatidylglycerol (dioctadecanoyl, n-C18:0) + Diphosphate  (cytosol)

47. Lysophospholipase L2 (2-acylglycerophosphoglycerol, n-C18:1)
   2-Acyl-sn-glycero-3-phosphoglycerol (n-C18:1) + H2O -> Glycerophosphoglycerol + H+ + Octadecenoate (n-C18:1)  (cytosol)

48. 2-acyl-glycerophospho-ethanolamine acyltransferase (n-C18:1)
   2-Acyl-sn-glycero-3-phosphoethanolamine (n-C18:1) + ATP + Octadecenoate (n-C18:1) -> AMP + Phosphatidylethanolamine (dioctadec-11-enoyl, n-C18:1) + Diphosphate  (cytosol)

49. 2-acyl-glycerophospho-glycerol acyltransferase (n-C18:1)
   2-Acyl-sn-glycero-3-phosphoglycerol (n-C18:1) + ATP + Octadecenoate (n-C18:1) -> AMP + Phosphatidylglycerol (dioctadec-11-enoyl, n-C18:1) + Diphosphate  (cytosol)

50. Phosphatidate phosphatase (periplasmic, n-C14:0)
   H2O + 1,2-ditetradecanoyl-sn-glycerol 3-phosphate -> 1,2-Diacyl-sn-glycerol (ditetradecanoyl, n-C14:0) + Phosphate  (periplasm)

51. Phosphatidate phosphatase (periplasmic, n-C16:0), EC 3.1.3.4
   H2O + 1,2-dihexadecanoyl-sn-glycerol 3-phosphate -> 1,2-Diacyl-sn-glycerol (dihexadecanoyl, n-C16:0) + Phosphate  (periplasm)

52. Phosphatidate phosphatase (periplasmic, n-C18:0)
   H2O + 1,2-dioctadecanoyl-sn-glycerol 3-phosphate -> 1,2-Diacyl-sn-glycerol (dioctadecanoyl, n-C18:0) + Phosphate  (periplasm)

53. Phosphatidate phosphatase (periplasmic, n-C18:1)
   H2O + 1,2-dioctadec-11-enoyl-sn-glycerol 3-phosphate -> 1,2-Diacyl-sn-glycerol (dioctadec-11-enoyl, n-C18:1) + Phosphate  (periplasm)

54. Phosphatidylglycerol phosphate phosphatase (periplasm, n-C14:0), EC 3.1.3.27
   H2O + Phosphatidylglycerophosphate (didodecanoyl, n-C12:0) -> Phosphatidylglycerol (didodecanoyl, n-C12:0) + Phosphate  (periplasm)

55. Cardiolipin synthase (periplasmic, n-C12:0)
   2 Phosphatidylglycerol (didodecanoyl, n-C12:0) <-> Cardiolipin (tetradodecanoyl, n-C12:0) + Glycerol  (periplasm)

56. Cardiolipin hydrolase (periplasm, n-C12:0)
   Cardiolipin (tetradodecanoyl, n-C12:0) + H2O -> H+ + 1,2-didodecanoyl-sn-glycerol 3-phosphate + Phosphatidylglycerol (didodecanoyl, n-C12:0)  (periplasm)

57. Phosphatidate phosphatase (periplasmic, n-C12:0)
   H2O + 1,2-didodecanoyl-sn-glycerol 3-phosphate -> 1,2-Diacyl-sn-glycerol (didodecanoyl, n-C12:0) + Phosphate  (periplasm)

58. Phospholipase A2 (phosphatidylglycerol, n-C12:0) (periplasm)
   H2O + Phosphatidylglycerol (didodecanoyl, n-C12:0) -> 1-Acyl-sn-glycero-3-phosphoglycerol (n-C12:0) + Dodecanoate (n-C12:0) + H+  (periplasm)

59. Lysophospholipase L1 (2-acylglycerophosphoglycerol, n-C12:0) (periplasm)
   1-Acyl-sn-glycero-3-phosphoglycerol (n-C12:0) + H2O -> Dodecanoate (n-C12:0) + Glycerophosphoglycerol + H+  (periplasm)

60. Glycerophosphodiester phosphodiesterase (Glycerophosphoglycerol), EC 3.1.4.46
   Glycerophosphoglycerol + H2O -> Glycerol + Glycerol 3-phosphate + H+  (periplasm)

61. Phosphatidylglycerol phosphate phosphatase (periplasm, n-C14:0)
   H2O + Phosphatidylglycerophosphate (ditetradecanoyl, n-C14:0) -> Phosphatidylglycerol (ditetradecanoyl, n-C14:0) + Phosphate  (periplasm)

62. Phospholipase A1 (phosphatidylglycerol, n-C14:0) (periplasm)
   H2O + Phosphatidylglycerol (ditetradecanoyl, n-C14:0) -> 2-Acyl-sn-glycero-3-phosphoglycerol (n-C14:0) + H+ + Tetradecanoate (n-C14:0)  (periplasm)

63. Phosphatidylglycerol phosphate phosphatase (periplasm, n-C16:0), EC 3.1.3.27
   H2O + Phosphatidylglycerophosphate (dihexadecanoyl, n-C16:0) -> Phosphatidylglycerol (dihexadecanoyl, n-C16:0) + Phosphate  (periplasm)

64. Phospholipase A1 (phosphatidylglycerol, n-C16:0) (periplasm)
   H2O + Phosphatidylglycerol (dihexadecanoyl, n-C16:0) -> 2-Acyl-sn-glycero-3-phosphoglycerol (n-C16:0) + H+ + Hexadecanoate (n-C16:0)  (periplasm)

65. Phosphatidylglycerol phosphate phosphatase (periplasm, n-C16:1), EC 3.1.3.27
   H2O + Phosphatidylglycerophosphate (dihexadec-9-enoyl, n-C16:1) -> Phosphatidylglycerol (dihexadec-9-enoyl, n-C16:1) + Phosphate  (periplasm)

66. Phospholipase A1 (phosphatidylglycerol, n-C16:1) (periplasm)
   H2O + Phosphatidylglycerol (dihexadec-9-enoyl, n-C16:1) -> 2-Acyl-sn-glycero-3-phosphoglycerol (n-C16:1) + H+ + Hexadecenoate (n-C16:1)  (periplasm)

67. Phospholipase A2 (phosphatidylglycerol, n-C16:1) (periplasm)
   H2O + Phosphatidylglycerol (dihexadec-9-enoyl, n-C16:1) -> 1-Acyl-sn-glycero-3-phosphoglycerol (n-C16:1) + H+ + Hexadecenoate (n-C16:1)  (periplasm)

68. Lysophospholipase L1 (2-acylglycerophosphoglycerol, n-C16:1) (periplasm)
   1-Acyl-sn-glycero-3-phosphoglycerol (n-C16:1) + H2O -> Glycerophosphoglycerol + H+ + Hexadecenoate (n-C16:1)  (periplasm)

69. Phosphatidylglycerol phosphate phosphatase (periplasm, n-C18:0), EC 3.1.3.27
   H2O + Phosphatidylglycerophosphate (dioctadecanoyl, n-C18:0) -> Phosphatidylglycerol (dioctadecanoyl, n-C18:0) + Phosphate  (periplasm)

70. Phospholipase A1 (phosphatidylglycerol, n-C18:0) (periplasm)
   H2O + Phosphatidylglycerol (dioctadecanoyl, n-C18:0) -> 2-Acyl-sn-glycero-3-phosphoglycerol (n-C18:0) + H+ + Octadecanoate (n-C18:0)  (periplasm)

71. Phosphatidylglycerol phosphate phosphatase (periplasm, n-C18:1), EC 3.1.3.27
   H2O + Phosphatidylglycerophosphate (dioctadec-11-enoyl, n-C18:1) -> Phosphatidylglycerol (dioctadec-11-enoyl, n-C18:1) + Phosphate  (periplasm)

72. Phospholipase A1 (phosphatidylglycerol, n-C18:1) (periplasm)
   H2O + Phosphatidylglycerol (dioctadec-11-enoyl, n-C18:1) -> 2-Acyl-sn-glycero-3-phosphoglycerol (n-C18:1) + H+ + Octadecenoate (n-C18:1)  (periplasm)

73. Phospholipase A1 (phosphatidylethanolamine, n-C12:0) (periplasm)
   H2O + Phosphatidylethanolamine (didodecanoyl, n-C12:0) -> 2-Acyl-sn-glycero-3-phosphoethanolamine (n-C12:0) + Dodecanoate (n-C12:0) + H+  (periplasm)

74. Phospholipase A1 (phosphatidylethanolamine, n-C14:0) (periplasm)
   H2O + Phosphatidylethanolamine (ditetradecanoyl, n-C14:0) -> 2-Acyl-sn-glycero-3-phosphoethanolamine (n-C14:0) + H+ + Tetradecanoate (n-C14:0)  (periplasm)

75. Phospholipase A1 (phosphatidylethanolamine, n-C14:1) (periplasm)
   H2O + Phosphatidylethanolamine (ditetradec-7-enoyl, n-C14:1) -> 2-Acyl-sn-glycero-3-phosphoethanolamine (n-C14:1) + H+ + Tetradecenoate (n-C14:1)  (periplasm)

76. Phospholipase A1 (phosphatidylethanolamine, n-C16:0) (periplasm), EC 3.1.1.32
   H2O + Phosphatidylethanolamine (dihexadecanoyl, n-C16:0) -> 2-Acyl-sn-glycero-3-phosphoethanolamine (n-C16:0) + H+ + Hexadecanoate (n-C16:0)  (periplasm)

77. Phospholipase A1 (phosphatidylethanolamine, n-C18:0) (periplasm), EC 3.1.1.32
   H2O + Phosphatidylethanolamine (dioctadecanoyl, n-C18:0) -> 2-Acyl-sn-glycero-3-phosphoethanolamine (n-C18:0) + H+ + Octadecanoate (n-C18:0)  (periplasm)

78. Phospholipase A1 (phosphatidylethanolamine, n-C18:1) (periplasm)
   H2O + Phosphatidylethanolamine (dioctadec-11-enoyl, n-C18:1) -> 2-Acyl-sn-glycero-3-phosphoethanolamine (n-C18:1) + H+ + Octadecenoate (n-C18:1)  (periplasm)

Subsystem: Glycerophospholipid metabolism